A KEGG organism pathway
Organism: Dehalococcoides mccartyi CG1 (Prokaryotes > Bacteria > Chloroflexota > Dehalococcoides)
Derived from the reference map by orthology, which does not show that the pathway is active here.

[Reactions]
Pyruvate <=> Acetyl-CoA. 2 Reduced ferredoxin + Acetyl-CoA + CO2 + 2 H+ <=> 2 Oxidized ferredoxin + Pyruvate + CoA (R01196, EC 1.2.7.1). Catalysed by pyruvate ferredoxin oxidoreductase alpha subunit: porA (X792_03355); pyruvate ferredoxin oxidoreductase beta subunit: X792_03360; pyruvate ferredoxin oxidoreductase delta subunit: X792_03350; pyruvate ferredoxin oxidoreductase gamma subunit: X792_03345.
Oxaloacetate <=> (S)-Malate. (S)-Malate + NAD+ <=> Oxaloacetate + NADH + H+ (R00342, EC 1.1.1.37). Catalysed by malate dehydrogenase: X792_02175.
Pyruvate <=> Phosphoenolpyruvate. ATP + Pyruvate + H2O <=> AMP + Phosphoenolpyruvate + Orthophosphate (R00199, EC 2.7.9.2). Catalysed by pyruvate, water dikinase: X792_02685.
Acetyl phosphate => Acetate. Acetyl phosphate + H2O <=> Acetate + Orthophosphate (R00317, EC 3.6.1.7). Catalysed by acylphosphatase: X792_04720.
Acetate <=> Acetyl adenylate. ATP + Acetate <=> Diphosphate + Acetyl adenylate (R00316, EC 6.2.1.1). Catalysed by acetyl-CoA synthetase: X792_05555.
Acetyl adenylate <=> Acetyl-CoA. Acetyl adenylate + CoA <=> AMP + Acetyl-CoA (R00236, EC 6.2.1.1). Catalysed by acetyl-CoA synthetase: X792_05555.
Pyruvate => Oxaloacetate. ATP + Pyruvate + HCO3- <=> ADP + Orthophosphate + Oxaloacetate (R00344, EC 6.4.1.1). Catalysed by pyruvate carboxylase subunit A: X792_00775; pyruvate carboxylase subunit B: X792_00770.
Acetyl-CoA => alpha-Isopropylmalate. alpha-Isopropylmalate + CoA <=> Acetyl-CoA + 3-Methyl-2-oxobutanoic acid + H2O (R01213, EC 2.3.3.13). Catalysed by 2-isopropylmalate synthase: X792_03840, X792_03865.
(S)-Malate <=> Fumarate. (S)-Malate <=> Fumarate + H2O (R01082, EC 4.2.1.2). Catalysed by fumarate hydratase subunit alpha: X792_02185; fumarate hydratase subunit beta: X792_02190.
(R)-S-Lactoylglutathione => (R)-Lactate. (R)-S-Lactoylglutathione + H2O <=> Glutathione + (R)-Lactate (R01736, EC 3.1.2.6). Catalysed by hydroxyacylglutathione hydrolase: X792_03650.

[Compounds on the reference map, across all species]
Pyruvate; Acetyl-CoA; Acetate; Oxaloacetate; Succinate; Formate; Thiamin diphosphate; Phosphoenolpyruvate; Malonyl-CoA; Acetaldehyde; Fumarate; (S)-Malate; (S)-Lactate; Acetyl phosphate; (R)-Lactate; Acetoacetyl-CoA; (S)-Lactaldehyde; Ethanol; Methylglyoxal; (R)-Lactaldehyde; (R)-2-Hydroxybutane-1,2,4-tricarboxylate; (R)-2-Ethylmalate; alpha-Isopropylmalate; Acetylenedicarboxylate; (R)-S-Lactoylglutathione; 2-Hydroxyethylenedicarboxylate; 2-(alpha-Hydroxyethyl)thiamine diphosphate; Acetyl adenylate; 2-Propylmalate; Enzyme N6-(lipoyl)lysine; Enzyme N6-(dihydrolipoyl)lysine; [Dihydrolipoyllysine-residue acetyltransferase] S-acetyldihydrolipoyllysine

The pathway described above: Pyruvate metabolism - Dehalococcoides mccartyi CG1
KEGG pathway dmx00620
Class: Metabolism > Carbohydrate metabolism

[Modules complete in this genome]
Pyruvate oxidation, pyruvate => acetyl-CoA (M00307)

[Related pathways]
Glycolysis / Gluconeogenesis; Citrate cycle (TCA cycle); Fatty acid biosynthesis; Alanine, aspartate and glutamate metabolism; Glycine, serine and threonine metabolism; Valine, leucine and isoleucine biosynthesis; Lysine biosynthesis; Glyoxylate and dicarboxylate metabolism; Propanoate metabolism; Butanoate metabolism; Nicotinate and nicotinamide metabolism
